Cardiolipin Biosynthesis CL(20:5(5Z,8Z,11Z,14Z,17Z)/18:4(6Z,9Z,12Z,15Z)/18:1(9Z)/22:5(7Z,10Z,13Z,16Z,19Z)) (SMP0244514)

Organism: Homo sapiens
Category: Metabolite Pathway / Metabolic

Description:
Cardiolipin (CL) is an important component of the inner mitochondrial membrane where it constitutes about 20% of the total lipid composition. It is essential for the optimal function of numerous enzymes that are involved in mitochondrial energy metabolism (Wikipedia). Cardiolipin biosynthesis occurs mainly in the mitochondria, but there also exists an alternative synthesis route for CDP-diacylglycerol that takes place in the endoplasmic reticulum. This second route may supplement this pathway. All membrane-localized enzymes are coloured dark green in the image. First, dihydroxyacetone phosphate (or glycerone phosphate) from glycolysis is used by the cytosolic enzyme glycerol-3-phosphate dehydrogenase [NAD(+)] to synthesize sn-glycerol 3-phosphate. Second, the mitochondrial outer membrane enzyme glycerol-3-phosphate acyltransferase esterifies an acyl-group to the sn-1 position of sn-glycerol 3-phosphate to form 1-acyl-sn-glycerol 3-phosphate (lysophosphatidic acid or LPA). Third, the enzyme 1-acyl-sn-glycerol-3-phosphate acyltransferase converts LPA into phosphatidic acid (PA or 1,2-diacyl-sn-glycerol 3-phosphate) by esterifying an acyl-group to the sn-2 position of the glycerol backbone. PA is then transferred to the inner mitochondrial membrane to continue cardiolipin synthesis. Fourth, magnesium-dependent phosphatidate cytidylyltransferase catalyzes the conversion of PA into CDP-diacylglycerol. Fifth, CDP-diacylglycerol--glycerol-3-phosphate 3-phosphatidyltransferase synthesizes phosphatidylglycerophosphate (PGP). Sixth, phosphatidylglycerophosphatase and protein-tyrosine phosphatase dephosphorylates PGP to form phosphatidylglycerol (PG). Last, cardiolipin synthase catalyzes the synthesis of cardiolipin by transferring a phosphatidyl group from a second CDP-diacylglycerol to PG. It requires a divalent metal cation cofactor.

Reactions among these elements:
1. Dihydroxyacetone phosphate + NADH => Glycerol 3-phosphate + NAD; enzyme: Glycerol-3-phosphate dehydrogenase [NAD(+)], cytoplasmic (GPD1)
2. Eicosapentaenoyl-CoA + Glycerol 3-phosphate => Coenzyme A + LysoPA(20:5(5Z,8Z,11Z,14Z,17Z)/0:0); enzyme: Glycerol-3-phosphate acyltransferase (GPAM)

Proteins:
Glycerol-3-phosphate dehydrogenase [NAD(+)], cytoplasmic (GPD1, P21695); 1-Acyl-sn-glycerol-3-phosphate acyltransferase epsilon (AGPAT5, Q9NUQ2); Phosphatidate cytidylyltransferase 2 (CDS2, O95674); CDP-diacylglycerol--glycerol-3-phosphate 3-phosphatidyltransferase, mitochondrial (PGS1, Q32NB8); Phosphatidylglycerophosphatase and protein-tyrosine phosphatase 1 (PTPMT1, Q8WUK0); Cardiolipin synthase (CRLS1, Q9UJA2); Glycerol-3-phosphate acyltransferase

Genes in the diagram:
GPAM

Metabolites:
CDP-DG(18:1(9Z)/22:5(7Z,10Z,13Z,16Z,19Z)); Coenzyme A; Cytidine monophosphate; Cytidine triphosphate; Dihydroxyacetone phosphate; Eicosapentaenoyl-CoA; Glycerol 3-phosphate; Hydrogen Ion; LysoPA(20:5(5Z,8Z,11Z,14Z,17Z)/0:0); NAD; NADH; PA(20:5(5Z,8Z,11Z,14Z,17Z)/18:4(6Z,9Z,12Z,15Z)); PG(16:0/16:0); Phosphate; Pyrophosphate; Stearidonoyl-CoA; Water

References:
PMID 16678169, PMID 21173190, PMID 22409430, PMID 16460752, PMID 24549054, PMID 7772607, PMID 14702039, PMID 17974005